Path2Models BMID000000141960: Amino sugar and nucleotide sugar metabolism
Organism: Xanthomonas campestris pv. campestris (strain ATCC 33913 / NCPPB 528 / LMG 568)
32 reactions and 49 genes.
The model assigns no subsystems; reactions are grouped by the KEGG pathway of their KEGG reaction, so a group may be only a fragment of its pathway. Arrows are two-way because the pipeline did not curate directions.

reaction | equation | compartment | EC | gene rule | PMID
MNXR2783_i: GDP-mannose 4,6-hydro-lyase (GDP-4-dehydro-6-deoxy-D-mannose-forming) | H2O + GDP-4-dehydro-6-deoxy-alpha-D-mannose(2-) <-> GDP-alpha-D-mannose | intracellular | 4.2.1.47 | XCC0606 or MetaCyc_GIXZ_606_MONOMER | -
MNXR3412_i: GTP:alpha-D-mannose-1-phosphate guanylyltransferase | H(+) + GTP + alpha-D-mannose 1-phosphate(2-) <-> diphosphate(3-) + GDP-alpha-D-mannose | intracellular | 2.7.7.13 | XCC0625 or MetaCyc_GIXZ_625_MONOMER | -
MNXR55693_i: GDP:D-mannose-1-phosphate guanylyltransferase | H(+) + GDP-alpha-D-mannose + phosphate <-> H(+) + GDP(2-) + alpha-D-mannose 1-phosphate(2-) | intracellular | 2.7.7.22 | XCC0625 | -
MNXR4351_i: D-mannose 6-phosphate 1,6-phosphomutase | alpha-D-mannose 1-phosphate(2-) <-> D-mannopyranose 6-phosphate(2-) | intracellular | 5.4.2.8 | XCC0626 or XCC3857 or MetaCyc_GIXZ_3855_MONOMER | -
MNXR35641_i: D-mannose-6-phosphate aldose-ketose-isomerase | beta-D-fructofuranose 6-phosphate(2-) <-> D-mannopyranose 6-phosphate(2-) | intracellular | 5.3.1.8 | XCC0625 or MetaCyc_GIXZ_625_MONOMER | -
MNXR37123_i: UTP:alpha-D-glucose-1-phosphate uridylyltransferase | H(+) + diphosphate(3-) + UDP-D-glucose(2-) <-> H(+) + UTP (3-) + alpha-D-glucose 1-phosphate(2-) | intracellular | 2.7.7.9 | XCC2188 or MetaCyc_GIXZ_2186_MONOMER | -
MNXR34277_i: alpha-D-Glucose 1-phosphate 1,6-phosphomutase | alpha-D-glucose 6-phosphate(2-) <-> alpha-D-glucose 1-phosphate(2-) | intracellular | 5.4.2.10, 5.4.2.2, 5.4.2.5, 5.4.2.6, 5.4.2.8 | XCC0626 or XCC3857 or MetaCyc_GIXZ_626_MONOMER | -
MNXR33817_i: CTP:alpha-D-glucose-1-phosphate cytidylyltransferase | H(+) + diphosphate(3-) + CDP-D-glucose(2-) <-> H(+) + CTP(3-) + alpha-D-glucose 1-phosphate(2-) | intracellular | 2.7.7.33 | XCC2015 or MetaCyc_GIXZ_2013_MONOMER | -
MNXR33815_i: ATP:alpha-D-glucose-1-phosphate adenylyltransferase | H(+) + ATP + alpha-D-glucose 1-phosphate(2-) <-> diphosphate(3-) + ADP-D-glucose | intracellular | 2.7.7.27 | - | -
MNXR5200_i: UTP:N-acetyl-alpha-D-glucosamine-1-phosphate uridylyltransferase | H(+) + diphosphate(3-) + UDP-N-acetyl-alpha-D-glucosamine(2-) <-> H(+) + UTP (3-) + N-acetyl-alpha-D-glucosamine 1-phosphate(2-) | intracellular | 2.7.7.23 | XCC0558 or MetaCyc_GIXZ_558_MONOMER | -
MNXR2417_i: Acetyl-CoA:D-glucosamine-1-phosphate N-acetyltransferase | H(+) + CoA + N-acetyl-alpha-D-glucosamine 1-phosphate(2-) <-> acetyl-CoA(4-) + alpha-D-glucosamine 1-phosphate(1-) | intracellular | 2.3.1.157 | XCC0558 or MetaCyc_GIXZ_558_MONOMER | -
MNXR375_i: acetyl-CoA:D-glucosamine-6-phosphate N-acetyltransferase | H(+) + CoA + N-acetyl-D-glucosamine 6-phosphate <-> acetyl-CoA(4-) + 2-ammonio-2-deoxy-D-glucopyranose 6-phosphate(1-) | intracellular | 2.3.1.4 | XCC3410 | -
MNXR37162_i: L-glutamine:D-fructose-6-phosphate isomerase (deaminating) | L-glutamine zwitterion + beta-D-fructofuranose 6-phosphate(2-) <-> 2-ammonio-2-deoxy-D-glucopyranose 6-phosphate(1-) + L-glutamate | intracellular | 2.6.1.16 | XCC0569 or XCC3411 or MetaCyc_GIXZ_3409_MONOMER or MetaCyc_GIXZ_569_MONOMER | -
MNXR542_i: N-Acetyl-D-glucosamine-6-phosphate amidohydrolase | H2O + N-acetyl-D-glucosamine 6-phosphate <-> acetate + 2-ammonio-2-deoxy-D-glucopyranose 6-phosphate(1-) | intracellular | 3.5.1.25 | XCC3410 or MetaCyc_GIXZ_3408_MONOMER | -
MNXR4183_i: D-Glucosamine 1-phosphate 1,6-phosphomutase | alpha-D-glucosamine 1-phosphate(1-) <-> 2-ammonio-2-deoxy-D-glucopyranose 6-phosphate(1-) | intracellular | 5.4.2.10, 5.4.2.2 | XCC2539 or MetaCyc_GIXZ_2537_MONOMER | -
MNXR37125_i: D-glucosamine-6-phosphate aminohydrolase (ketol isomerizing) | H2O + 2-ammonio-2-deoxy-D-glucopyranose 6-phosphate(1-) <-> NH4(+) + beta-D-fructofuranose 6-phosphate(2-) | intracellular | 3.5.99.6 | XCC0569 or XCC3411 | -
MNXR35757_i: alpha-D-Glucose 6-phosphate ketol-isomerase | beta-D-fructofuranose 6-phosphate(2-) <-> alpha-D-glucose 6-phosphate(2-) | intracellular | 5.3.1.9 | XCC1771 or MetaCyc_GIXZ_1769_MONOMER | -
MNXR14890_i: ATP:alpha-D-glucose 6-phosphotransferase | H(+) + alpha-D-glucose 6-phosphate(2-) + ADP <-> ATP + alpha-D-glucose | intracellular | 2.7.1.1, 2.7.1.2 | XCC2137 or XCC2886 or XCC2943 | -
MNXR14977_i: Polyphosphate:D-glucose 6-phosphotransferase | an oligophosphate + alpha-D-glucose <-> an oligophosphate + alpha-D-glucose 6-phosphate(2-) | intracellular | 2.7.1.63 | XCC2137 or XCC2886 or XCC2943 | -
MNXR35952_i: ATP:D-fructose 6-phosphotransferase | H(+) + ADP + beta-D-fructofuranose 6-phosphate(2-) <-> beta-D-fructofuranose + ATP | intracellular | 2.7.1.1, 2.7.1.4 | XCC1509 or MetaCyc_GIXZ_1507_MONOMER | -
MNXR56013_i: UDP-glucose:alpha-D-galactose-1-phosphate uridylyltransferase | alpha-D-galactose 1-phosphate(2-) + UDP-D-glucose(2-) <-> alpha-D-glucose 1-phosphate(2-) + UDP-alpha-D-galactose | intracellular | 2.7.7.12 | - | -
MNXR55998_i: UDP-glucose 4-epimerase | UDP-D-glucose(2-) <-> UDP-alpha-D-galactose | intracellular | 5.1.3.2 | XCC3696 or MetaCyc_GIXZ_608_MONOMER or MetaCyc_GIXZ_3694_MONOMER | -
MNXR5459_i: UDP-glucuronate 4-epimerase | UDP-alpha-D-galacturonate <-> UDP-alpha-D-glucuronate(3-) | intracellular | 5.1.3.6 | XCC3853 | -
MNXR24865_i: UDP-glucose:NAD+ 6-oxidoreductase | H2O + UDP-D-glucose(2-) + 2 NAD(+) <-> 3 H(+) + 2 NADH(2-) + UDP-alpha-D-glucuronate(3-) | intracellular | 1.1.1.22 | XCC1503 or MetaCyc_GIXZ_1501_MONOMER | -
MNXR56251_i: UDP-N-acetylmuramate:NADP+ oxidoreductase | H(+) + NADH(2-) + UDP-N-acetyl-3-O-(1-carboxylatovinyl)-alpha-D-glucosamine <-> UDP-N-acetyl-alpha-D-muramate + NAD(+) | intracellular | 1.1.1.158 | XCC1787 | -
MNXR60312_i: R06894 | H2O + 2 NAD(+) + UDP-N-acetyl-alpha-D-galactosamine <-> 2 H(+) + H(+) + 2 NADH(2-) + UDP-N-2-acetamido-2-deoxy-alpha-D-glucuronate | intracellular | 1.1.1.- | XCC2090 | -
MNXR55988_i: UDP-N-acetylmuramate:NADP+ oxidoreductase | H(+) + UDP-N-acetyl-3-O-(1-carboxylatovinyl)-alpha-D-glucosamine + NADPH <-> NADP(+) + UDP-N-acetyl-alpha-D-muramate | intracellular | 1.1.1.158 | XCC1787 or MetaCyc_GIXZ_1785_MONOMER | -
MNXR55980_i: Phosphoenolpyruvate:UDP-N-acetyl-D-glucosamine 1-carboxyvinyl-transferase | UDP-N-acetyl-alpha-D-glucosamine(2-) + phosphoenolpyruvate <-> UDP-N-acetyl-3-O-(1-carboxylatovinyl)-alpha-D-glucosamine + phosphate | intracellular | 2.5.1.7 | XCC2795 or MetaCyc_GIXZ_2793_MONOMER | -
MNXR5635_i: chitobiose N-acetylglucosaminohydrolase | N,N'-diacetylchitobiose + H2O <-> 2 N-acetyl-D-glucosamine | intracellular | 3.2.1.52 | XCC1283 or XCC2890 or MetaCyc_GIXZ_2888_MONOMER or MetaCyc_GIXZ_1282_MONOMER | -
MNXR393_i: N-acetylmuramate 6-phosphate hydro-lyase (N-acetyl-D-glucosamine 6-phosphate forming) | (R)-lactate + N-acetyl-D-glucosamine 6-phosphate <-> N-acetyl-beta-muramate 6-phosphate + H2O | intracellular | 4.2.1.126 | - | -
MNXR14817_i: D-xylose xylohydrolase | H2O + 1,4-beta-D-Xylan <-> D-xylose + 1,4-beta-D-Xylan | intracellular | 3.2.1.37 | XCC1178 or XCC3975 or XCC4064 or XCC4105 | -
MNXR14886_i: alpha-L-arabinan arabinofuranohydrolase | H2O + Arabinan <-> L-arabinopyranose + Arabinan | intracellular | 3.2.1.55 | XCC1178 or XCC1191 or XCC4105 | -